Model Exported from COBRA Toolbox (emilpaulitz/PCM): Water-water cycle (part 7 of 19)
Organism: an organism or community that the file does not name
8 reactions and 61 genes.

(continued) AtCg00220 and AtCg00300 and AtCg00550 and AtCg00560 and AtCg00570 and AtCg00580 and AtCg00690 and AtCg00700) or (ATTaz_0_CG10110 and ATTaz_0_CG10310 and ATTaz_0_CG10360 and ATTaz_0_CG10700 and ATTaz_0_CG10860 and ATTaz_0_1G15460 and ATTaz_0_1G42060 and ATTaz_0_1G59500 and ATTaz_0_1G70150 and ATTaz_0_2G13910 and ATTaz_0_2G29660 and ATTaz_0_3G30370 and ATTaz_0_4G28460 and ATTaz_0_5G64940 and AtCg00070 and AtCg00080 and AtCg00220 and AtCg00300 and AtCg00550 and AtCg00560 and AtCg00570 and AtCg00580 and AtCg00690 and AtCg00700) or (ATTaz_0_CG10110 and ATTaz_0_CG10310 and ATTaz_0_CG10360 and ATTaz_0_CG10570 and ATTaz_0_CG10990 and ATTaz_0_1G15460 and ATTaz_0_1G42060 and ATTaz_0_1G59500 and ATTaz_0_1G70150 and ATTaz_0_2G13910 and ATTaz_0_2G29660 and ATTaz_0_3G30370 and ATTaz_0_4G28460 and ATTaz_0_5G64940 and AtCg00070 and AtCg00080 and AtCg00220 and AtCg00300 and AtCg00550 and AtCg00560 and AtCg00570 and AtCg00580 and AtCg00690 and AtCg00700) or (ATTaz_0_CG10110 and ATTaz_0_CG10310 and ATTaz_0_CG10360 and ATTaz_0_CG10560 and ATTaz_0_CG11000 and ATTaz_0_1G15460 and ATTaz_0_1G42060 and ATTaz_0_1G59500 and ATTaz_0_1G70150 and ATTaz_0_2G13910 and ATTaz_0_2G29660 and ATTaz_0_3G30370 and ATTaz_0_4G28460 and ATTaz_0_5G64940 and AtCg00070 and AtCg00080 and AtCg00220 and AtCg00300 and AtCg00550 and AtCg00560 and AtCg00570 and AtCg00580 and AtCg00690 and AtCg00700) or (ATTaz_0_CG10050 and ATTaz_0_CG10250 and ATTaz_0_CG10360 and ATTaz_0_CG10560 and ATTaz_0_CG11080 and ATTaz_0_1G15460 and ATTaz_0_1G42060 and ATTaz_0_1G59500 and ATTaz_0_1G70150 and ATTaz_0_2G13910 and ATTaz_0_2G29660 and ATTaz_0_3G30370 and ATTaz_0_4G28460 and ATTaz_0_5G64940 and AtCg00070 and AtCg00080 and AtCg00220 and AtCg00300 and AtCg00550 and AtCg00560 and AtCg00570 and AtCg00580 and AtCg00690 and AtCg00700) or (ATTaz_0_CG10190 and ATTaz_0_CG10310 and ATTaz_0_CG10360 and ATTaz_0_CG10570 and ATTaz_0_CG10850 and ATTaz_0_1G15460 and ATTaz_0_1G42060 and ATTaz_0_1G59500 and ATTaz_0_1G70150 and ATTaz_0_2G13910 and ATTaz_0_2G29660 and ATTaz_0_3G30370 and ATTaz_0_4G28460 and ATTaz_0_5G64940 and AtCg00070 and AtCg00080 and AtCg00220 and AtCg00300 and AtCg00550 and AtCg00560 and AtCg00570 and AtCg00580 and AtCg00690 and AtCg00700) or (ATTaz_0_CG10190 and ATTaz_0_CG10310 and ATTaz_0_CG10360 and ATTaz_0_CG10560 and ATTaz_0_CG10860 and ATTaz_0_1G15460 and ATTaz_0_1G42060 and ATTaz_0_1G59500 and ATTaz_0_1G70150 and ATTaz_0_2G13910 and ATTaz_0_2G29660 and ATTaz_0_3G30370 and ATTaz_0_4G28460 and ATTaz_0_5G64940 and AtCg00070 and AtCg00080 and AtCg00220 and AtCg00300 and AtCg00550 and AtCg00560 and AtCg00570 and AtCg00580 and AtCg00690 and AtCg00700) or (ATTaz_0_CG10110 and ATTaz_0_CG10250 and ATTaz_0_CG10360 and ATTaz_0_CG10710 and ATTaz_0_CG10850 and ATTaz_0_1G15460 and ATTaz_0_1G42060 and ATTaz_0_1G59500 and ATTaz_0_1G70150 and ATTaz_0_2G13910 and ATTaz_0_2G29660 and ATTaz_0_3G30370 and ATTaz_0_4G28460 and ATTaz_0_5G64940 and AtCg00070 and AtCg00080 and AtCg00220 and AtCg00300 and AtCg00550 and AtCg00560 and AtCg00570 and AtCg00580 and AtCg00690 and AtCg00700) or (ATTaz_0_CG10110 and ATTaz_0_CG10250 and ATTaz_0_CG10360 and ATTaz_0_CG10700 and ATTaz_0_CG10860 and ATTaz_0_1G15460 and ATTaz_0_1G42060 and ATTaz_0_1G59500 and ATTaz_0_1G70150 and ATTaz_0_2G13910 and ATTaz_0_2G29660 and ATTaz_0_3G30370 and ATTaz_0_4G28460 and ATTaz_0_5G64940 and AtCg00070 and AtCg00080 and AtCg00220 and AtCg00300 and AtCg00550 and AtCg00560 and AtCg00570 and AtCg00580 and AtCg00690 and AtCg00700) or (ATTaz_0_CG10110 and ATTaz_0_CG10250 and ATTaz_0_CG10360 and ATTaz_0_CG10570 and ATTaz_0_CG10990 and ATTaz_0_1G15460 and ATTaz_0_1G42060 and ATTaz_0_1G59500 and ATTaz_0_1G70150 and ATTaz_0_2G13910 and ATTaz_0_2G29660 and ATTaz_0_3G30370 and ATTaz_0_4G28460 and ATTaz_0_5G64940 and AtCg00070 and AtCg00080 and AtCg00220 and AtCg00300 and AtCg00550 and AtCg00560 and AtCg00570 and AtCg00580 and AtCg00690 and AtCg00700) or (ATTaz_0_CG10110 and ATTaz_0_CG10250 and ATTaz_0_CG10360 and ATTaz_0_CG10560 and ATTaz_0_CG11000 and ATTaz_0_1G15460 and ATTaz_0_1G42060 and ATTaz_0_1G59500 and ATTaz_0_1G70150 and ATTaz_0_2G13910 and ATTaz_0_2G29660 and ATTaz_0_3G30370 and ATTaz_0_4G28460 and ATTaz_0_5G64940 and AtCg00070 and AtCg00080 and AtCg00220 and AtCg00300 and AtCg00550 and AtCg00560 and AtCg00570 and AtCg00580 and AtCg00690 and AtCg00700) or (ATTaz_0_CG10050 and ATTaz_0_CG10310 and ATTaz_0_CG10360 and ATTaz_0_CG10710 and ATTaz_0_CG10850 and ATTaz_0_1G15460 and ATTaz_0_1G42060 and ATTaz_0_1G59500 and ATTaz_0_1G70150 and ATTaz_0_2G13910 and ATTaz_0_2G29660 and ATTaz_0_3G30370 and ATTaz_0_4G28460 and ATTaz_0_5G64940 and AtCg00070 and AtCg00080 and AtCg00220 and AtCg00300 and AtCg00550 and AtCg00560 and AtCg00570 and AtCg00580 and AtCg00690 and AtCg00700) or (ATTaz_0_CG10050 and ATTaz_0_CG10310 and ATTaz_0_CG10360 and ATTaz_0_CG10700 and ATTaz_0_CG10860 and ATTaz_0_1G15460 and ATTaz_0_1G42060 and ATTaz_0_1G59500 and ATTaz_0_1G70150 and ATTaz_0_2G13910 and ATTaz_0_2G29660 and ATTaz_0_3G30370 and ATTaz_0_4G28460 and ATTaz_0_5G64940 and AtCg00070 and AtCg00080 and AtCg00220 and AtCg00300 and AtCg00550 and AtCg00560 and AtCg00570 and AtCg00580 and AtCg00690 and AtCg00700) or (ATTaz_0_CG10050 and ATTaz_0_CG10310 and ATTaz_0_CG10360 and ATTaz_0_CG10570 and ATTaz_0_CG10990 and ATTaz_0_1G15460 and ATTaz_0_1G42060 and ATTaz_0_1G59500 and ATTaz_0_1G70150 and ATTaz_0_2G13910 and ATTaz_0_2G29660 and ATTaz_0_3G30370 and ATTaz_0_4G28460 and ATTaz_0_5G64940 and AtCg00070 and AtCg00080 and AtCg00220 and AtCg00300 and AtCg00550 and AtCg00560 and AtCg00570 and AtCg00580 and AtCg00690 and AtCg00700) or (ATTaz_0_CG10050 and ATTaz_0_CG10310 and ATTaz_0_CG10360 and ATTaz_0_CG10560 and ATTaz_0_CG11000 and ATTaz_0_1G15460 and ATTaz_0_1G42060 and ATTaz_0_1G59500 and ATTaz_0_1G70150 and ATTaz_0_2G13910 and ATTaz_0_2G29660 and ATTaz_0_3G30370 and ATTaz_0_4G28460 and ATTaz_0_5G64940 and AtCg00070 and AtCg00080 and AtCg00220 and AtCg00300 and AtCg00550 and AtCg00560 and AtCg00570 and AtCg00580 and AtCg00690 and AtCg00700) or (ATTaz_0_CG10190 and ATTaz_0_CG10310 and ATTaz_0_CG10360 and ATTaz_0_CG10700 and ATTaz_0_CG10710 and ATTaz_0_1G15460 and ATTaz_0_1G42060 and ATTaz_0_1G59500 and ATTaz_0_1G70150 and ATTaz_0_2G13910 and ATTaz_0_2G29660 and ATTaz_0_3G30370 and ATTaz_0_4G28460 and ATTaz_0_5G64940 and AtCg00070 and AtCg00080 and AtCg00220 and AtCg00300 and AtCg00550 and AtCg00560 and AtCg00570 and AtCg00580 and AtCg00690 and AtCg00700) or (ATTaz_0_CG10190 and ATTaz_0_CG10250 and ATTaz_0_CG10360 and ATTaz_0_CG10570 and ATTaz_0_CG10850 and ATTaz_0_1G15460 and ATTaz_0_1G42060 and ATTaz_0_1G59500 and ATTaz_0_1G70150 and ATTaz_0_2G13910 and ATTaz_0_2G29660 and ATTaz_0_3G30370 and ATTaz_0_4G28460 and ATTaz_0_5G64940 and AtCg00070 and AtCg00080 and AtCg00220 and AtCg00300 and AtCg00550 and AtCg00560 and AtCg00570 and AtCg00580 and AtCg00690 and AtCg00700) or (ATTaz_0_CG10190 and ATTaz_0_CG10250 and ATTaz_0_CG10360 and ATTaz_0_CG10560 and ATTaz_0_CG10860 and ATTaz_0_1G15460 and ATTaz_0_1G42060 and ATTaz_0_1G59500 and ATTaz_0_1G70150 and ATTaz_0_2G13910 and ATTaz_0_2G29660 and ATTaz_0_3G30370 and ATTaz_0_4G28460 and ATTaz_0_5G64940 and AtCg00070 and AtCg00080 and AtCg00220 and AtCg00300 and AtCg00550 and AtCg00560 and AtCg00570 and AtCg00580 and AtCg00690 and AtCg00700) or (ATTaz_0_CG10050 and ATTaz_0_CG10250 and ATTaz_0_CG10360 and ATTaz_0_CG10710 and ATTaz_0_CG10850 and ATTaz_0_1G15460 and ATTaz_0_1G42060 and ATTaz_0_1G59500 and ATTaz_0_1G70150 and ATTaz_0_2G13910 and ATTaz_0_2G29660 and ATTaz_0_3G30370 and ATTaz_0_4G28460 and ATTaz_0_5G64940 and AtCg00070 and AtCg00080 and AtCg00220 and AtCg00300 and AtCg00550 and AtCg00560 and AtCg00570 and AtCg00580 and AtCg00690 and AtCg00700) or (ATTaz_0_CG10050 and ATTaz_0_CG10250 and ATTaz_0_CG10360 and ATTaz_0_CG10700 and ATTaz_0_CG10860 and ATTaz_0_1G15460 and ATTaz_0_1G42060 and ATTaz_0_1G59500 and ATTaz_0_1G70150 and ATTaz_0_2G13910 and ATTaz_0_2G29660 and ATTaz_0_3G30370 and ATTaz_0_4G28460 and ATTaz_0_5G64940 and AtCg00070 and AtCg00080 and AtCg00220 and AtCg00300 and AtCg00550 and AtCg00560 and AtCg00570 and AtCg00580 and AtCg00690 and AtCg00700) or (ATTaz_0_CG10050 and ATTaz_0_CG10250 and ATTaz_0_CG10360 and ATTaz_0_CG10570 and ATTaz_0_CG10990 and ATTaz_0_1G15460 and ATTaz_0_1G42060 and ATTaz_0_1G59500 and ATTaz_0_1G70150 and ATTaz_0_2G13910 and ATTaz_0_2G29660 and ATTaz_0_3G30370 and ATTaz_0_4G28460 and ATTaz_0_5G64940 and AtCg00070 and AtCg00080 and AtCg00220 and AtCg00300 and AtCg00550 and AtCg00560 and AtCg00570 and AtCg00580 and AtCg00690 and AtCg00700) or (ATTaz_0_CG10050 and ATTaz_0_CG10250 and ATTaz_0_CG10360 and ATTaz_0_CG10560 and ATTaz_0_CG11000 and ATTaz_0_1G15460 and ATTaz_0_1G42060 and ATTaz_0_1G59500 and ATTaz_0_1G70150 and ATTaz_0_2G13910 and ATTaz_0_2G29660 and ATTaz_0_3G30370 and ATTaz_0_4G28460 and ATTaz_0_5G64940 and AtCg00070 and AtCg00080 and AtCg00220 and AtCg00300 and AtCg00550 and AtCg00560 and AtCg00570 and AtCg00580 and AtCg00690 and AtCg00700) or (ATTaz_0_CG10190 and ATTaz_0_CG10250 and ATTaz_0_CG10360 and ATTaz_0_CG10700 and ATTaz_0_CG10710 and ATTaz_0_1G15460 and ATTaz_0_1G42060 and ATTaz_0_1G59500 and ATTaz_0_1G70150 and ATTaz_0_2G13910 and ATTaz_0_2G29660 and ATTaz_0_3G30370 and ATTaz_0_4G28460 and ATTaz_0_5G64940 and AtCg00070 and AtCg00080 and AtCg00220 and AtCg00300 and AtCg00550 and AtCg00560 and AtCg00570 and AtCg00580 and AtCg00690 and AtCg00700) or (ATTaz_0_CG10110 and ATTaz_0_CG10310 and ATTaz_0_CG10360 and ATTaz_0_CG10570 and ATTaz_0_CG10850 and ATTaz_0_1G15460 and ATTaz_0_1G42060 and ATTaz_0_1G59500 and ATTaz_0_1G70150 and ATTaz_0_2G13910 and ATTaz_0_2G29660 and ATTaz_0_3G30370 and ATTaz_0_4G28460 and ATTaz_0_5G64940 and AtCg00070 and AtCg00080 and AtCg00220 and AtCg00300 and AtCg00550 and AtCg00560 and AtCg00570 and AtCg00580 and AtCg00690 and AtCg00700) or (ATTaz_0_CG10110 and ATTaz_0_CG10310 and ATTaz_0_CG10360 and ATTaz_0_CG10560 and ATTaz_0_CG10860 and ATTaz_0_1G15460 and ATTaz_0_1G42060 and ATTaz_0_1G59500 and ATTaz_0_1G70150 and ATTaz_0_2G13910 and ATTaz_0_2G29660 and ATTaz_0_3G30370 and ATTaz_0_4G28460 and ATTaz_0_5G64940 and AtCg00070 and AtCg00080 and AtCg00220 and AtCg00300 and AtCg00550 and AtCg00560 and AtCg00570 and AtCg00580 and AtCg00690 and AtCg00700) or (ATTaz_0_CG10110 and ATTaz_0_CG10310 and ATTaz_0_CG10360 and ATTaz_0_CG10700 and ATTaz_0_CG10710 and ATTaz_0_1G15460 and ATTaz_0_1G42060 and ATTaz_0_1G59500 and ATTaz_0_1G70150 and ATTaz_0_2G13910 and ATTaz_0_2G29660 and ATTaz_0_3G30370 and ATTaz_0_4G28460 and ATTaz_0_5G64940 and AtCg00070 and AtCg00080 and AtCg00220 and AtCg00300 and AtCg00550 and AtCg00560 and AtCg00570 and AtCg00580 and AtCg00690 and AtCg00700) or (ATTaz_0_CG10110 and ATTaz_0_CG10250 and ATTaz_0_CG10360 and ATTaz_0_CG10570 and ATTaz_0_CG10850 and ATTaz_0_1G15460 and ATTaz_0_1G42060 and ATTaz_0_1G59500 and ATTaz_0_1G70150 and ATTaz_0_2G13910 and ATTaz_0_2G29660 and ATTaz_0_3G30370 and ATTaz_0_4G28460 and ATTaz_0_5G64940 and AtCg00070 and AtCg00080 and AtCg00220 and AtCg00300 and AtCg00550 and AtCg00560 and AtCg00570 and AtCg00580 and AtCg00690 and AtCg00700) or (ATTaz_0_CG10110 and ATTaz_0_CG10250 and ATTaz_0_CG10360 and ATTaz_0_CG10560 and ATTaz_0_CG10860 and ATTaz_0_1G15460 and ATTaz_0_1G42060 and ATTaz_0_1G59500 and ATTaz_0_1G70150 and ATTaz_0_2G13910 and ATTaz_0_2G29660 and ATTaz_0_3G30370 and ATTaz_0_4G28460 and ATTaz_0_5G64940 and AtCg00070 and AtCg00080 and AtCg00220 and AtCg00300 and AtCg00550 and AtCg00560 and AtCg00570 and AtCg00580 and AtCg00690 and AtCg00700) or (ATTaz_0_CG10050 and ATTaz_0_CG10310 and ATTaz_0_CG10360 and ATTaz_0_CG10570 and ATTaz_0_CG10850 and ATTaz_0_1G15460 and ATTaz_0_1G42060 and ATTaz_0_1G59500 and ATTaz_0_1G70150 and ATTaz_0_2G13910 and ATTaz_0_2G29660 and ATTaz_0_3G30370 and ATTaz_0_4G28460 and ATTaz_0_5G64940 and AtCg00070 and AtCg00080 and AtCg00220 and AtCg00300 and AtCg00550 and AtCg00560 and AtCg00570 and AtCg00580 and AtCg00690 and AtCg00700) or (ATTaz_0_CG10050 and ATTaz_0_CG10310 and ATTaz_0_CG10360 and ATTaz_0_CG10560 and ATTaz_0_CG10860 and ATTaz_0_1G15460 and ATTaz_0_1G42060 and ATTaz_0_1G59500 and ATTaz_0_1G70150 and ATTaz_0_2G13910 and ATTaz_0_2G29660 and ATTaz_0_3G30370 and ATTaz_0_4G28460 and ATTaz_0_5G64940 and AtCg00070 and AtCg00080 and AtCg00220 and AtCg00300 and AtCg00550 and AtCg00560 and AtCg00570 and AtCg00580 and AtCg00690 and AtCg00700) or (ATTaz_0_CG10190 and ATTaz_0_CG10310 and ATTaz_0_CG10360 and ATTaz_0_CG10570 and ATTaz_0_CG10700 and ATTaz_0_1G15460 and ATTaz_0_1G42060 and ATTaz_0_1G59500 and ATTaz_0_1G70150 and ATTaz_0_2G13910 and ATTaz_0_2G29660 and ATTaz_0_3G30370 and ATTaz_0_4G28460 and ATTaz_0_5G64940 and AtCg00070 and AtCg00080 and AtCg00220 and AtCg00300 and AtCg00550 and AtCg00560 and AtCg00570 and AtCg00580 and AtCg00690 and AtCg00700) or (ATTaz_0_CG10190 and ATTaz_0_CG10310 and ATTaz_0_CG10360 and ATTaz_0_CG10560 and ATTaz_0_CG10710 and ATTaz_0_1G15460 and ATTaz_0_1G42060 and ATTaz_0_1G59500 and ATTaz_0_1G70150 and ATTaz_0_2G13910 and ATTaz_0_2G29660 and ATTaz_0_3G30370 and ATTaz_0_4G28460 and ATTaz_0_5G64940 and AtCg00070 and AtCg00080 and AtCg00220 and AtCg00300 and AtCg00550 and AtCg00560 and AtCg00570 and AtCg00580 and AtCg00690 and AtCg00700) or (ATTaz_0_CG10110 and ATTaz_0_CG10250 and ATTaz_0_CG10360 and ATTaz_0_CG10700 and ATTaz_0_CG10710 and ATTaz_0_1G15460 and ATTaz_0_1G42060 and ATTaz_0_1G59500 and ATTaz_0_1G70150 and ATTaz_0_2G13910 and ATTaz_0_2G29660 and ATTaz_0_3G30370 and ATTaz_0_4G28460 and ATTaz_0_5G64940 and AtCg00070 and AtCg00080 and AtCg00220 and AtCg00300 and AtCg00550 and AtCg00560 and AtCg00570 and AtCg00580 and AtCg00690 and AtCg00700) or (ATTaz_0_CG10050 and ATTaz_0_CG10310 and ATTaz_0_CG10360 and ATTaz_0_CG10700 and ATTaz_0_CG10710 and ATTaz_0_1G15460 and ATTaz_0_1G42060 and ATTaz_0_1G59500 and ATTaz_0_1G70150 and ATTaz_0_2G13910 and ATTaz_0_2G29660 and ATTaz_0_3G30370 and ATTaz_0_4G28460 and ATTaz_0_5G64940 and AtCg00070 and AtCg00080 and AtCg00220 and AtCg00300 and AtCg00550 and AtCg00560 and AtCg00570 and AtCg00580 and AtCg00690 and AtCg00700) or (ATTaz_0_CG10050 and ATTaz_0_CG10250 and ATTaz_0_CG10360 and ATTaz_0_CG10570 and ATTaz_0_CG10850 and ATTaz_0_1G15460 and ATTaz_0_1G42060 and ATTaz_0_1G59500 and ATTaz_0_1G70150 and ATTaz_0_2G13910 and ATTaz_0_2G29660 and ATTaz_0_3G30370 and ATTaz_0_4G28460 and ATTaz_0_5G64940 and AtCg00070 and AtCg00080 and AtCg00220 and AtCg00300 and AtCg00550 and AtCg00560 and AtCg00570 and AtCg00580 and AtCg00690 and AtCg00700) or (ATTaz_0_CG10050 and ATTaz_0_CG10250 and ATTaz_0_CG10360 and ATTaz_0_CG10560 and ATTaz_0_CG10860 and ATTaz_0_1G15460 and ATTaz_0_1G42060 and ATTaz_0_1G59500 and ATTaz_0_1G70150 and ATTaz_0_2G13910 and ATTaz_0_2G29660 and ATTaz_0_3G30370 and ATTaz_0_4G28460 and ATTaz_0_5G64940 and AtCg00070 and AtCg00080 and AtCg00220 and AtCg00300 and AtCg00550 and AtCg00560 and AtCg00570 and AtCg00580 and AtCg00690 and AtCg00700) or (ATTaz_0_CG10190 and ATTaz_0_CG10250 and ATTaz_0_CG10360 and ATTaz_0_CG10570 and ATTaz_0_CG10700 and ATTaz_0_1G15460 and ATTaz_0_1G42060 and ATTaz_0_1G59500 and ATTaz_0_1G70150 and ATTaz_0_2G13910 and ATTaz_0_2G29660 and ATTaz_0_3G30370 and ATTaz_0_4G28460 and ATTaz_0_5G64940 and AtCg00070 and AtCg00080 and AtCg00220 and AtCg00300 and AtCg00550 and AtCg00560 and AtCg00570 and AtCg00580 and AtCg00690 and AtCg00700) or (ATTaz_0_CG10190 and ATTaz_0_CG10250 and ATTaz_0_CG10360 and ATTaz_0_CG10560 and ATTaz_0_CG10710 and ATTaz_0_1G15460 and ATTaz_0_1G42060 and ATTaz_0_1G59500 and ATTaz_0_1G70150 and ATTaz_0_2G13910 and ATTaz_0_2G29660 and ATTaz_0_3G30370 and ATTaz_0_4G28460 and ATTaz_0_5G64940 and AtCg00070 and AtCg00080 and AtCg00220 and AtCg00300 and AtCg00550 and AtCg00560 and AtCg00570 and AtCg00580 and AtCg00690 and AtCg00700) or (ATTaz_0_CG10050 and ATTaz_0_CG10250 and ATTaz_0_CG10360 and ATTaz_0_CG10700 and ATTaz_0_CG10710 and ATTaz_0_1G15460 and ATTaz_0_1G42060 and ATTaz_0_1G59500 and ATTaz_0_1G70150 and ATTaz_0_2G13910 and ATTaz_0_2G29660 and ATTaz_0_3G30370 and ATTaz_0_4G28460 and ATTaz_0_5G64940 and AtCg00070 and AtCg00080 and AtCg00220 and AtCg00300 and AtCg00550 and AtCg00560 and AtCg00570 and AtCg00580 and AtCg00690 and AtCg00700) or (ATTaz_0_CG10110 and ATTaz_0_CG10310 and ATTaz_0_CG10360 and ATTaz_0_CG10570 and ATTaz_0_CG10700 and ATTaz_0_1G15460 and ATTaz_0_1G42060 and ATTaz_0_1G59500 and ATTaz_0_1G70150 and ATTaz_0_2G13910 and ATTaz_0_2G29660 and ATTaz_0_3G30370 and ATTaz_0_4G28460 and ATTaz_0_5G64940 and AtCg00070 and AtCg00080 and AtCg00220 and AtCg00300 and AtCg00550 and AtCg00560 and AtCg00570 and AtCg00580 and AtCg00690 and AtCg00700) or (ATTaz_0_CG10110 and ATTaz_0_CG10310 and ATTaz_0_CG10360 and ATTaz_0_CG10560 and ATTaz_0_CG10710 and ATTaz_0_1G15460 and ATTaz_0_1G42060 and ATTaz_0_1G59500 and ATTaz_0_1G70150 and ATTaz_0_2G13910 and ATTaz_0_2G29660 and ATTaz_0_3G30370 and ATTaz_0_4G28460 and ATTaz_0_5G64940 and AtCg00070 and AtCg00080 and AtCg00220 and AtCg00300 and AtCg00550 and AtCg00560 and AtCg00570 and AtCg00580 and AtCg00690 and AtCg00700) or (ATTaz_0_CG10190 and ATTaz_0_CG10310 and ATTaz_0_CG10360 and ATTaz_0_CG10560 and ATTaz_0_CG10570 and ATTaz_0_1G15460 and ATTaz_0_1G42060 and ATTaz_0_1G59500 and ATTaz_0_1G70150 and ATTaz_0_2G13910 and ATTaz_0_2G29660 and ATTaz_0_3G30370 and ATTaz_0_4G28460 and ATTaz_0_5G64940 and AtCg00070 and AtCg00080 and AtCg00220 and AtCg00300 and AtCg00550 and AtCg00560 and AtCg00570 and AtCg00580 and AtCg00690 and AtCg00700) or (ATTaz_0_CG10110 and ATTaz_0_CG10250 and ATTaz_0_CG10360 and ATTaz_0_CG10570 and ATTaz_0_CG10700 and ATTaz_0_1G15460 and ATTaz_0_1G42060 and ATTaz_0_1G59500 and ATTaz_0_1G70150 and ATTaz_0_2G13910 and ATTaz_0_2G29660 and ATTaz_0_3G30370 and ATTaz_0_4G28460 and ATTaz_0_5G64940 and AtCg00070 and AtCg00080 and AtCg00220 and AtCg00300 and AtCg00550 and AtCg00560 and AtCg00570 and AtCg00580 and AtCg00690 and AtCg00700) or (ATTaz_0_CG10110 and ATTaz_0_CG10250 and ATTaz_0_CG10360 and ATTaz_0_CG10560 and ATTaz_0_CG10710 and ATTaz_0_1G15460 and ATTaz_0_1G42060 and ATTaz_0_1G59500 and ATTaz_0_1G70150 and ATTaz_0_2G13910 and ATTaz_0_2G29660 and ATTaz_0_3G30370 and ATTaz_0_4G28460 and ATTaz_0_5G64940 and AtCg00070 and AtCg00080 and AtCg00220 and AtCg00300 and AtCg00550 and AtCg00560 and AtCg00570 and AtCg00580 and AtCg00690 and AtCg00700) or (ATTaz_0_CG10050 and ATTaz_0_CG10310 and ATTaz_0_CG10360 and ATTaz_0_CG10570 and ATTaz_0_CG10700 and ATTaz_0_1G15460 and ATTaz_0_1G42060 and ATTaz_0_1G59500 and ATTaz_0_1G70150 and ATTaz_0_2G13910 and ATTaz_0_2G29660 and ATTaz_0_3G30370 and ATTaz_0_4G28460 and ATTaz_0_5G64940 and AtCg00070 and AtCg00080 and AtCg00220 and AtCg00300 and AtCg00550 and AtCg00560 and AtCg00570 and AtCg00580 and AtCg00690 and AtCg00700) or (ATTaz_0_CG10050 and ATTaz_0_CG10310 and ATTaz_0_CG10360 and ATTaz_0_CG10560 and ATTaz_0_CG10710 and ATTaz_0_1G15460 and ATTaz_0_1G42060 and ATTaz_0_1G59500 and ATTaz_0_1G70150 and ATTaz_0_2G13910 and ATTaz_0_2G29660 and ATTaz_0_3G30370 and ATTaz_0_4G28460 and ATTaz_0_5G64940 and AtCg00070 and AtCg00080 and AtCg00220 and AtCg00300 and AtCg00550 and AtCg00560 and AtCg00570 and AtCg00580 and AtCg00690 and AtCg00700) or (ATTaz_0_CG10190 and ATTaz_0_CG10250 and ATTaz_0_CG10360 and ATTaz_0_CG10560 and ATTaz_0_CG10570 and ATTaz_0_1G15460 and ATTaz_0_1G42060 and ATTaz_0_1G59500 and ATTaz_0_1G70150 and ATTaz_0_2G13910 and ATTaz_0_2G29660 and ATTaz_0_3G30370 and ATTaz_0_4G28460 and ATTaz_0_5G64940 and AtCg00070 and AtCg00080 and AtCg00220 and AtCg00300 and AtCg00550 and AtCg00560 and AtCg00570 and AtCg00580 and AtCg00690 and AtCg00700) or (ATTaz_0_CG10050 and ATTaz_0_CG10250 and ATTaz_0_CG10360 and ATTaz_0_CG10570 and ATTaz_0_CG10700 and ATTaz_0_1G15460 and ATTaz_0_1G42060 and ATTaz_0_1G59500 and ATTaz_0_1G70150 and ATTaz_0_2G13910 and ATTaz_0_2G29660 and ATTaz_0_3G30370 and ATTaz_0_4G28460 and ATTaz_0_5G64940 and AtCg00070 and AtCg00080 and AtCg00220 and AtCg00300 and AtCg00550 and AtCg00560 and AtCg00570 and AtCg00580 and AtCg00690 and AtCg00700) or (ATTaz_0_CG10050 and ATTaz_0_CG10250 and ATTaz_0_CG10360 and ATTaz_0_CG10560 and ATTaz_0_CG10710 and ATTaz_0_1G15460 and ATTaz_0_1G42060 and ATTaz_0_1G59500 and ATTaz_0_1G70150 and ATTaz_0_2G13910 and ATTaz_0_2G29660 and ATTaz_0_3G30370 and ATTaz_0_4G28460 and ATTaz_0_5G64940 and AtCg00070 and AtCg00080 and AtCg00220 and AtCg00300 and AtCg00550 and AtCg00560 and AtCg00570 and AtCg00580 and AtCg00690 and AtCg00700) or (ATTaz_0_CG10110 and ATTaz_0_CG10310 and ATTaz_0_CG10360 and ATTaz_0_CG10560 and ATTaz_0_CG10570 and ATTaz_0_1G15460 and ATTaz_0_1G42060 and ATTaz_0_1G59500 and ATTaz_0_1G70150 and ATTaz_0_2G13910 and ATTaz_0_2G29660 and ATTaz_0_3G30370 and ATTaz_0_4G28460 and ATTaz_0_5G64940 and AtCg00070 and AtCg00080 and AtCg00220 and AtCg00300 and AtCg00550 and AtCg00560 and AtCg00570 and AtCg00580 and AtCg00690 and AtCg00700) or (ATTaz_0_CG10110 and ATTaz_0_CG10250 and ATTaz_0_CG10360 and ATTaz_0_CG10560 and ATTaz_0_CG10570 and ATTaz_0_1G15460 and ATTaz_0_1G42060 and ATTaz_0_1G59500 and ATTaz_0_1G70150 and ATTaz_0_2G13910 and ATTaz_0_2G29660 and ATTaz_0_3G30370 and ATTaz_0_4G28460 and ATTaz_0_5G64940 and AtCg00070 and AtCg00080 and AtCg00220 and AtCg00300 and AtCg00550 and AtCg00560 and AtCg00570 and AtCg00580 and AtCg00690 and AtCg00700) or (ATTaz_0_CG10050 and ATTaz_0_CG10310 and ATTaz_0_CG10360 and ATTaz_0_CG10560 and ATTaz_0_CG10570 and ATTaz_0_1G15460 and ATTaz_0_1G42060 and ATTaz_0_1G59500 and ATTaz_0_1G70150 and ATTaz_0_2G13910 and ATTaz_0_2G29660 and ATTaz_0_3G30370 and ATTaz_0_4G28460 and ATTaz_0_5G64940 and AtCg00070 and AtCg00080 and AtCg00220 and AtCg00300 and AtCg00550 and AtCg00560 and AtCg00570 and AtCg00580 and AtCg00690 and AtCg00700) or (ATTaz_0_CG10050 and ATTaz_0_CG10250 and ATTaz_0_CG10360 and ATTaz_0_CG10560 and ATTaz_0_CG10570 and ATTaz_0_1G15460 and ATTaz_0_1G42060 and ATTaz_0_1G59500 and ATTaz_0_1G70150 and ATTaz_0_2G13910 and ATTaz_0_2G29660 and ATTaz_0_3G30370 and ATTaz_0_4G28460 and ATTaz_0_5G64940 and AtCg00070 and AtCg00080 and AtCg00220 and AtCg00300 and AtCg00550 and AtCg00560 and AtCg00570 and AtCg00580 and AtCg00690 and AtCg00700) or (ATTaz_0_CG10310 and ATTaz_0_CG10360 and ATTaz_0_CG10990 and ATTaz_0_CG11080 and ATTaz_0_CG11200 and ATTaz_0_1G15460 and ATTaz_0_1G42060 and ATTaz_0_1G59500 and ATTaz_0_1G70150 and ATTaz_0_2G13910 and ATTaz_0_2G29660 and ATTaz_0_3G30370 and ATTaz_0_4G14310 and ATTaz_0_5G64940 and AtCg00070 and AtCg00080 and AtCg00220 and AtCg00300 and AtCg00550 and AtCg00560 and AtCg00570 and AtCg00580 and AtCg00690 and AtCg00700) or (ATTaz_0_CG10250 and ATTaz_0_CG10360 and ATTaz_0_CG10990 and ATTaz_0_CG11080 and ATTaz_0_CG11200 and ATTaz_0_1G15460 and ATTaz_0_1G42060 and ATTaz_0_1G59500 and ATTaz_0_1G70150 and ATTaz_0_2G13910 and ATTaz_0_2G29660 and ATTaz_0_3G30370 and ATTaz_0_4G14310 and ATTaz_0_5G64940 and AtCg00070 and AtCg00080 and AtCg00220 and AtCg00300 and AtCg00550 and AtCg00560 and AtCg00570 and AtCg00580 and AtCg00690 and AtCg00700) or (ATTaz_0_CG10310 and ATTaz_0_CG10360 and ATTaz_0_CG10990 and ATTaz_0_CG11000 and ATTaz_0_CG11200 and ATTaz_0_1G15460 and ATTaz_0_1G42060 and ATTaz_0_1G59500 and ATTaz_0_1G70150 and ATTaz_0_2G13910 and ATTaz_0_2G29660 and ATTaz_0_3G30370 and ATTaz_0_4G14310 and ATTaz_0_5G64940 and AtCg00070 and AtCg00080 and AtCg00220 and AtCg00300 and AtCg00550 and AtCg00560 and AtCg00570 and AtCg00580 and AtCg00690 and AtCg00700) or (ATTaz_0_CG10310 and ATTaz_0_CG10360 and ATTaz_0_CG10850 and ATTaz_0_CG11080 and ATTaz_0_CG11200 and ATTaz_0_1G15460 and ATTaz_0_1G42060 and ATTaz_0_1G59500 and ATTaz_0_1G70150 and ATTaz_0_2G13910 and ATTaz_0_2G29660 and ATTaz_0_3G30370 and ATTaz_0_4G14310 and ATTaz_0_5G64940 and AtCg00070 and AtCg00080 and AtCg00220 and AtCg00300 and AtCg00550 and AtCg00560 and AtCg00570 and AtCg00580 and AtCg00690 and AtCg00700) or (ATTaz_0_CG10250 and ATTaz_0_CG10360 and ATTaz_0_CG10990 and ATTaz_0_CG11000 and ATTaz_0_CG11200 and ATTaz_0_1G15460 and ATTaz_0_1G42060 and ATTaz_0_1G59500 and ATTaz_0_1G70150 and ATTaz_0_2G13910 and ATTaz_0_2G29660 and ATTaz_0_3G30370 and ATTaz_0_4G14310 and ATTaz_0_5G64940 and AtCg00070 and AtCg00080 and AtCg00220 and AtCg00300 and AtCg00550 and AtCg00560 and AtCg00570 and AtCg00580 and AtCg00690 and AtCg00700) or (ATTaz_0_CG10250 and ATTaz_0_CG10360 and ATTaz_0_CG10850 and ATTaz_0_CG11080 and ATTaz_0_CG11200 and ATTaz_0_1G15460 and ATTaz_0_1G42060 and ATTaz_0_1G59500 and ATTaz_0_1G70150 and ATTaz_0_2G13910 and ATTaz_0_2G29660 and ATTaz_0_3G30370 and ATTaz_0_4G14310 and ATTaz_0_5G64940 and AtCg00070 and AtCg00080 and AtCg00220 and AtCg00300 and AtCg00550 and AtCg00560 and AtCg00570 and AtCg00580 and AtCg00690 and AtCg00700) or (ATTaz_0_CG10310 and ATTaz_0_CG10360 and ATTaz_0_CG10860 and ATTaz_0_CG10990 and ATTaz_0_CG11200 and ATTaz_0_1G15460 and ATTaz_0_1G42060 and ATTaz_0_1G59500 and ATTaz_0_1G70150 and ATTaz_0_2G13910 and ATTaz_0_2G29660 and ATTaz_0_3G30370 and ATTaz_0_4G14310 and ATTaz_0_5G64940 and AtCg00070 and AtCg00080 and AtCg00220 and AtCg00300 and AtCg00550 and AtCg00560 and AtCg00570 and AtCg00580 and AtCg00690 and AtCg00700) or (ATTaz_0_CG10310 and ATTaz_0_CG10360 and ATTaz_0_CG10850 and ATTaz_0_CG11000 and ATTaz_0_CG11200 and ATTaz_0_1G15460 and ATTaz_0_1G42060 and ATTaz_0_1G59500 and ATTaz_0_1G70150 and ATTaz_0_2G13910 and ATTaz_0_2G29660 and ATTaz_0_3G30370 and ATTaz_0_4G14310 and ATTaz_0_5G64940 and AtCg00070 and AtCg00080 and AtCg00220 and AtCg00300 and AtCg00550 and AtCg00560 and AtCg00570 and AtCg00580 and AtCg00690 and AtCg00700) or (ATTaz_0_CG10250 and ATTaz_0_CG10360 and ATTaz_0_CG10860 and ATTaz_0_CG10990 and ATTaz_0_CG11200 and ATTaz_0_1G15460 and ATTaz_0_1G42060 and ATTaz_0_1G59500 and ATTaz_0_1G70150 and ATTaz_0_2G13910 and ATTaz_0_2G29660 and ATTaz_0_3G30370 and ATTaz_0_4G14310 and ATTaz_0_5G64940 and AtCg00070 and AtCg00080 and AtCg00220 and AtCg00300 and AtCg00550 and AtCg00560 and AtCg00570 and AtCg00580 and AtCg00690 and AtCg00700) or (ATTaz_0_CG10250 and ATTaz_0_CG10360 and ATTaz_0_CG10850 and ATTaz_0_CG11000 and ATTaz_0_CG11200 and ATTaz_0_1G15460 and ATTaz_0_1G42060 and ATTaz_0_1G59500 and ATTaz_0_1G70150 and ATTaz_0_2G13910 and ATTaz_0_2G29660 and ATTaz_0_3G30370 and ATTaz_0_4G14310 and ATTaz_0_5G64940 and AtCg00070 and AtCg00080 and AtCg00220 and AtCg00300 and AtCg00550 and AtCg00560 and AtCg00570 and AtCg00580 and AtCg00690 and AtCg00700) or (ATTaz_0_CG10310 and ATTaz_0_CG10360 and ATTaz_0_CG10700 and ATTaz_0_CG11080 and ATTaz_0_CG11200 and ATTaz_0_1G15460 and ATTaz_0_1G42060 and ATTaz_0_1G59500 and ATTaz_0_1G70150 and ATTaz_0_2G13910 and ATTaz_0_2G29660 and ATTaz_0_3G30370 and ATTaz_0_4G14310 and ATTaz_0_5G64940 and AtCg00070 and AtCg00080 and AtCg00220 and AtCg00300 and AtCg00550 and AtCg00560 and AtCg00570 and AtCg00580 and AtCg00690 and AtCg00700) or (ATTaz_0_CG10250 and ATTaz_0_CG10360 and ATTaz_0_CG10700 and ATTaz_0_CG11080 and ATTaz_0_CG11200 and ATTaz_0_1G15460 and ATTaz_0_1G42060 and ATTaz_0_1G59500 and ATTaz_0_1G70150 and ATTaz_0_2G13910 and ATTaz_0_2G29660 and ATTaz_0_3G30370 and ATTaz_0_4G14310 and ATTaz_0_5G64940 and AtCg00070 and AtCg00080 and AtCg00220 and AtCg00300 and AtCg00550 and AtCg00560 and AtCg00570 and AtCg00580 and AtCg00690 and AtCg00700) or (ATTaz_0_CG10310 and ATTaz_0_CG10360 and ATTaz_0_CG10850 and ATTaz_0_CG10860 and ATTaz_0_CG11200 and ATTaz_0_1G15460 and ATTaz_0_1G42060 and ATTaz_0_1G59500 and ATTaz_0_1G70150 and ATTaz_0_2G13910 and ATTaz_0_2G29660 and ATTaz_0_3G30370 and ATTaz_0_4G14310 and ATTaz_0_5G64940 and AtCg00070 and AtCg00080 and AtCg00220 and AtCg00300 and AtCg00550 and AtCg00560 and AtCg00570 and AtCg00580 and AtCg00690 and AtCg00700) or (ATTaz_0_CG10310 and ATTaz_0_CG10360 and ATTaz_0_CG10710 and ATTaz_0_CG10990 and ATTaz_0_CG11200 and ATTaz_0_1G15460 and ATTaz_0_1G42060 and ATTaz_0_1G59500 and ATTaz_0_1G70150 and ATTaz_0_2G13910 and ATTaz_0_2G29660 and ATTaz_0_3G30370 and ATTaz_0_4G14310 and ATTaz_0_5G64940 and AtCg00070 and AtCg00080 and AtCg00220 and AtCg00300 and AtCg00550 and AtCg00560 and AtCg00570 and AtCg00580 and AtCg00690 and AtCg00700) or (ATTaz_0_CG10310 and ATTaz_0_CG10360 and ATTaz_0_CG10700 and ATTaz_0_CG11000 and ATTaz_0_CG11200 and ATTaz_0_1G15460 and ATTaz_0_1G42060 and ATTaz_0_1G59500 and ATTaz_0_1G70150 and ATTaz_0_2G13910 and ATTaz_0_2G29660 and ATTaz_0_3G30370 and ATTaz_0_4G14310 and ATTaz_0_5G64940 and AtCg00070 and AtCg00080 and AtCg00220 and AtCg00300 and AtCg00550 and AtCg00560 and AtCg00570 and AtCg00580 and AtCg00690 and AtCg00700) or (ATTaz_0_CG10250 and ATTaz_0_CG10360 and ATTaz_0_CG10850 and ATTaz_0_CG10860 and ATTaz_0_CG11200 and ATTaz_0_1G15460 and ATTaz_0_1G42060 and ATTaz_0_1G59500 and ATTaz_0_1G70150 and ATTaz_0_2G13910 and ATTaz_0_2G29660 and ATTaz_0_3G30370 and ATTaz_0_4G14310 and ATTaz_0_5G64940 and AtCg00070 and AtCg00080 and AtCg00220 and AtCg00300 and AtCg00550 and AtCg00560 and AtCg00570 and AtCg00580 and AtCg00690 and AtCg00700) or (ATTaz_0_CG10310 and ATTaz_0_CG10360 and ATTaz_0_CG10560 and ATTaz_0_CG11080 and ATTaz_0_CG11200 and ATTaz_0_1G15460 and ATTaz_0_1G42060 and ATTaz_0_1G59500 and ATTaz_0_1G70150 and ATTaz_0_2G13910 and ATTaz_0_2G29660 and ATTaz_0_3G30370 and ATTaz_0_4G14310 and ATTaz_0_5G64940 and AtCg00070 and AtCg00080 and AtCg00220 and AtCg00300 and AtCg00550 and AtCg00560 and AtCg00570 and AtCg00580 and AtCg00690 and AtCg00700) or (ATTaz_0_CG10250 and ATTaz_0_CG10360 and ATTaz_0_CG10710 and ATTaz_0_CG10990 and ATTaz_0_CG11200 and ATTaz_0_1G15460 and ATTaz_0_1G42060 and ATTaz_0_1G59500 and ATTaz_0_1G70150 and ATTaz_0_2G13910 and ATTaz_0_2G29660 and ATTaz_0_3G30370 and ATTaz_0_4G14310 and ATTaz_0_5G64940 and AtCg00070 and AtCg00080 and AtCg00220 and AtCg00300 and AtCg00550 and AtCg00560 and AtCg00570 and AtCg00580 and AtCg00690 and AtCg00700) or (ATTaz_0_CG10250 and ATTaz_0_CG10360 and ATTaz_0_CG10700 and ATTaz_0_CG11000 and ATTaz_0_CG11200 and ATTaz_0_1G15460 and ATTaz_0_1G42060 and ATTaz_0_1G59500 and ATTaz_0_1G70150 and ATTaz_0_2G13910 and ATTaz_0_2G29660 and ATTaz_0_3G30370 and ATTaz_0_4G14310 and ATTaz_0_5G64940 and AtCg00070 and AtCg00080 and AtCg00220 and AtCg00300 and AtCg00550 and AtCg00560 and AtCg00570 and AtCg00580 and AtCg00690